# Metabolic pathways - Campylobacter gracilis (part 1 of 5)
KEGG pathway cgra01100
Organism: Campylobacter gracilis (Prokaryotes > Bacteria > Campylobacterota > Campylobacter)
Genes are placed on KEGG's reference pathway by orthology. The organism may not use every step.
Class: Pathway map

[Fatty acid biosynthesis, elongation (module M00083, complete in this genome)]
1) Acetyl-[acyl-carrier protein] + Malonyl-[acyl-carrier protein] <=> Acetoacetyl-[acp]. Acetyl-[acyl-carrier protein] + Malonyl-[acyl-carrier protein] <=> Acetoacetyl-[acp] + CO2 + Acyl-carrier protein (R04355, EC 2.3.1.179). Catalysed by 3-oxoacyl-[acyl-carrier-protein] synthase II: fabF (CGRAC_1534).
2) Acetoacetyl-[acp] <=> (3R)-3-Hydroxybutanoyl-[acyl-carrier protein]. (3R)-3-Hydroxybutanoyl-[acyl-carrier protein] + NADP+ <=> Acetoacetyl-[acp] + NADPH + H+ (R04533, EC 1.1.1.100). Catalysed by 3-oxoacyl-[acyl-carrier protein] reductase: fabG (CGRAC_1536).
3) (3R)-3-Hydroxybutanoyl-[acyl-carrier protein] <=> But-2-enoyl-[acyl-carrier protein]. (3R)-3-Hydroxybutanoyl-[acyl-carrier protein] <=> But-2-enoyl-[acyl-carrier protein] + H2O (R04428, EC 4.2.1.59). Catalysed by 3-hydroxyacyl-[acyl-carrier-protein] dehydratase: fabZ (CGRAC_0284).
4) But-2-enoyl-[acyl-carrier protein] <=> Butyryl-[acp]. Butyryl-[acp] + NAD+ <=> But-2-enoyl-[acyl-carrier protein] + NADH + H+ (R04429, EC 1.3.1.9). Catalysed by enoyl-[acyl-carrier protein] reductase I: fabI (CGRAC_1502); enoyl-[acyl-carrier protein] reductase II: CGRAC_2078. Alternatively: Butyryl-[acp] + NADP+ <=> But-2-enoyl-[acyl-carrier protein] + NADPH + H+ (R04430, EC 1.3.1.10). Catalysed by enoyl-[acyl-carrier protein] reductase I: fabI.
5) Butyryl-[acp] + Malonyl-[acyl-carrier protein] <=> 3-Oxohexanoyl-[acp]. Butyryl-[acp] + Malonyl-[acyl-carrier protein] <=> 3-Oxohexanoyl-[acp] + CO2 + Acyl-carrier protein (R04952, EC 2.3.1.179). Catalysed by 3-oxoacyl-[acyl-carrier-protein] synthase II: fabF.
6) 3-Oxohexanoyl-[acp] <=> (3R)-3-Hydroxyhexanoyl-[acyl-carrier protein]. (3R)-3-Hydroxyhexanoyl-[acyl-carrier protein] + NADP+ <=> 3-Oxohexanoyl-[acp] + NADPH + H+ (R04953, EC 1.1.1.100). Catalysed by 3-oxoacyl-[acyl-carrier protein] reductase: fabG.
7) (3R)-3-Hydroxyhexanoyl-[acyl-carrier protein] <=> trans-Hex-2-enoyl-[acp]. (3R)-3-Hydroxyhexanoyl-[acyl-carrier protein] <=> trans-Hex-2-enoyl-[acp] + H2O (R04954, EC 4.2.1.59). Catalysed by 3-hydroxyacyl-[acyl-carrier-protein] dehydratase: fabZ.
8) trans-Hex-2-enoyl-[acp] <=> Hexanoyl-[acp]. Hexanoyl-[acp] + NAD+ <=> trans-Hex-2-enoyl-[acp] + NADH + H+ (R04955, EC 1.3.1.9). Catalysed by enoyl-[acyl-carrier protein] reductase I: fabI; enoyl-[acyl-carrier protein] reductase II: CGRAC_2078. Alternatively: Hexanoyl-[acp] + NADP+ <=> trans-Hex-2-enoyl-[acp] + NADPH + H+ (R04956, EC 1.3.1.10). Catalysed by enoyl-[acyl-carrier protein] reductase I: fabI.
9) Hexanoyl-[acp] + Malonyl-[acyl-carrier protein] <=> 3-Oxooctanoyl-[acp]. Hexanoyl-[acp] + Malonyl-[acyl-carrier protein] <=> 3-Oxooctanoyl-[acp] + CO2 + Acyl-carrier protein (R04957, EC 2.3.1.179). Catalysed by 3-oxoacyl-[acyl-carrier-protein] synthase II: fabF.
10) 3-Oxooctanoyl-[acp] <=> (3R)-3-Hydroxyoctanoyl-[acyl-carrier protein]. (3R)-3-Hydroxyoctanoyl-[acyl-carrier protein] + NADP+ <=> 3-Oxooctanoyl-[acp] + NADPH + H+ (R04536, EC 1.1.1.100). Catalysed by 3-oxoacyl-[acyl-carrier protein] reductase: fabG.
11) (3R)-3-Hydroxyoctanoyl-[acyl-carrier protein] <=> trans-Oct-2-enoyl-[acp]. (3R)-3-Hydroxyoctanoyl-[acyl-carrier protein] <=> trans-Oct-2-enoyl-[acp] + H2O (R04537, EC 4.2.1.59). Catalysed by 3-hydroxyacyl-[acyl-carrier-protein] dehydratase: fabZ.
12) trans-Oct-2-enoyl-[acp] <=> Octanoyl-[acp]. Octanoyl-[acp] + NAD+ <=> trans-Oct-2-enoyl-[acp] + NADH + H+ (R04958, EC 1.3.1.9). Catalysed by enoyl-[acyl-carrier protein] reductase I: fabI; enoyl-[acyl-carrier protein] reductase II: CGRAC_2078. Alternatively: Octanoyl-[acp] + NADP+ <=> trans-Oct-2-enoyl-[acp] + NADPH + H+ (R04959, EC 1.3.1.10). Catalysed by enoyl-[acyl-carrier protein] reductase I: fabI.
13) Octanoyl-[acp] + Malonyl-[acyl-carrier protein] <=> 3-Oxodecanoyl-[acp]. Octanoyl-[acp] + Malonyl-[acyl-carrier protein] <=> 3-Oxodecanoyl-[acp] + CO2 + Acyl-carrier protein (R04960, EC 2.3.1.179). Catalysed by 3-oxoacyl-[acyl-carrier-protein] synthase II: fabF.
14) 3-Oxodecanoyl-[acp] <=> (3R)-3-Hydroxydecanoyl-[acyl-carrier protein]. (3R)-3-Hydroxydecanoyl-[acyl-carrier protein] + NADP+ <=> 3-Oxodecanoyl-[acp] + NADPH (R04534, EC 1.1.1.100). Catalysed by 3-oxoacyl-[acyl-carrier protein] reductase: fabG.
15) (3R)-3-Hydroxydecanoyl-[acyl-carrier protein] <=> trans-Dec-2-enoyl-[acp]. (3R)-3-Hydroxydecanoyl-[acyl-carrier protein] <=> trans-Dec-2-enoyl-[acp] + H2O (R04535, EC 4.2.1.59). Catalysed by 3-hydroxyacyl-[acyl-carrier-protein] dehydratase: fabZ.
16) trans-Dec-2-enoyl-[acp] <=> Decanoyl-[acp]. Decanoyl-[acp] + NAD+ <=> trans-Dec-2-enoyl-[acp] + NADH + H+ (R04961, EC 1.3.1.9). Catalysed by enoyl-[acyl-carrier protein] reductase I: fabI; enoyl-[acyl-carrier protein] reductase II: CGRAC_2078. Alternatively: Decanoyl-[acp] + NADP+ <=> trans-Dec-2-enoyl-[acp] + NADPH + H+ (R04962, EC 1.3.1.10). Catalysed by enoyl-[acyl-carrier protein] reductase I: fabI.
17) Decanoyl-[acp] + Malonyl-[acyl-carrier protein] <=> 3-Oxododecanoyl-[acp]. Decanoyl-[acp] + Malonyl-[acyl-carrier protein] <=> 3-Oxododecanoyl-[acp] + CO2 + Acyl-carrier protein (R04963, EC 2.3.1.179). Catalysed by 3-oxoacyl-[acyl-carrier-protein] synthase II: fabF.
18) 3-Oxododecanoyl-[acp] <=> (3R)-3-Hydroxydodecanoyl-[acyl-carrier protein]. (3R)-3-Hydroxydodecanoyl-[acyl-carrier protein] + NADP+ <=> 3-Oxododecanoyl-[acp] + NADPH + H+ (R04964, EC 1.1.1.100). Catalysed by 3-oxoacyl-[acyl-carrier protein] reductase: fabG.
19) (3R)-3-Hydroxydodecanoyl-[acyl-carrier protein] <=> trans-Dodec-2-enoyl-[acp]. (3R)-3-Hydroxydodecanoyl-[acyl-carrier protein] <=> trans-Dodec-2-enoyl-[acp] + H2O (R04965, EC 4.2.1.59). Catalysed by 3-hydroxyacyl-[acyl-carrier-protein] dehydratase: fabZ.
20) trans-Dodec-2-enoyl-[acp] <=> Dodecanoyl-[acyl-carrier protein]. Dodecanoyl-[acyl-carrier protein] + NAD+ <=> trans-Dodec-2-enoyl-[acp] + NADH + H+ (R04724, EC 1.3.1.9). Catalysed by enoyl-[acyl-carrier protein] reductase I: fabI; enoyl-[acyl-carrier protein] reductase II: CGRAC_2078. Alternatively: Dodecanoyl-[acyl-carrier protein] + NADP+ <=> trans-Dodec-2-enoyl-[acp] + NADPH + H+ (R04725, EC 1.3.1.10). Catalysed by enoyl-[acyl-carrier protein] reductase I: fabI.
21) Dodecanoyl-[acyl-carrier protein] + Malonyl-[acyl-carrier protein] <=> 3-Oxotetradecanoyl-[acp]. Dodecanoyl-[acyl-carrier protein] + Malonyl-[acyl-carrier protein] <=> 3-Oxotetradecanoyl-[acp] + CO2 + Acyl-carrier protein (R04726, EC 2.3.1.179). Catalysed by 3-oxoacyl-[acyl-carrier-protein] synthase II: fabF.
22) 3-Oxotetradecanoyl-[acp] <=> (3R)-3-Hydroxytetradecanoyl-[acyl-carrier protein]. (3R)-3-Hydroxytetradecanoyl-[acyl-carrier protein] + NADP+ <=> 3-Oxotetradecanoyl-[acp] + NADPH + H+ (R04566, EC 1.1.1.100). Catalysed by 3-oxoacyl-[acyl-carrier protein] reductase: fabG.
23) (3R)-3-Hydroxytetradecanoyl-[acyl-carrier protein] <=> trans-Tetradec-2-enoyl-[acp]. (3R)-3-Hydroxytetradecanoyl-[acyl-carrier protein] <=> trans-Tetradec-2-enoyl-[acp] + H2O (R04568, EC 4.2.1.59). Catalysed by 3-hydroxyacyl-[acyl-carrier-protein] dehydratase: fabZ.
24) trans-Tetradec-2-enoyl-[acp] <=> Tetradecanoyl-[acp]. Tetradecanoyl-[acp] + NAD+ <=> trans-Tetradec-2-enoyl-[acp] + NADH + H+ (R04966, EC 1.3.1.9). Catalysed by enoyl-[acyl-carrier protein] reductase I: fabI; enoyl-[acyl-carrier protein] reductase II: CGRAC_2078. Alternatively: Tetradecanoyl-[acp] + NADP+ <=> trans-Tetradec-2-enoyl-[acp] + NADPH + H+ (R04967, EC 1.3.1.10). Catalysed by enoyl-[acyl-carrier protein] reductase I: fabI.
25) Tetradecanoyl-[acp] + Malonyl-[acyl-carrier protein] <=> 3-Oxohexadecanoyl-[acp]. Tetradecanoyl-[acp] + Malonyl-[acyl-carrier protein] <=> 3-Oxohexadecanoyl-[acp] + CO2 + Acyl-carrier protein (R04968, EC 2.3.1.179). Catalysed by 3-oxoacyl-[acyl-carrier-protein] synthase II: fabF.
26) 3-Oxohexadecanoyl-[acp] <=> (3R)-3-Hydroxypalmitoyl-[acyl-carrier protein]. (3R)-3-Hydroxypalmitoyl-[acyl-carrier protein] + NADP+ <=> 3-Oxohexadecanoyl-[acp] + NADPH + H+ (R04543, EC 1.1.1.100). Catalysed by 3-oxoacyl-[acyl-carrier protein] reductase: fabG.
27) (3R)-3-Hydroxypalmitoyl-[acyl-carrier protein] <=> trans-Hexadec-2-enoyl-[acp]. (3R)-3-Hydroxypalmitoyl-[acyl-carrier protein] <=> trans-Hexadec-2-enoyl-[acp] + H2O (R04544, EC 4.2.1.59). Catalysed by 3-hydroxyacyl-[acyl-carrier-protein] dehydratase: fabZ.
28) trans-Hexadec-2-enoyl-[acp] <=> Hexadecanoyl-[acp]. Hexadecanoyl-[acp] + NAD+ <=> trans-Hexadec-2-enoyl-[acp] + NADH + H+ (R04969, EC 1.3.1.9). Catalysed by enoyl-[acyl-carrier protein] reductase I: fabI; enoyl-[acyl-carrier protein] reductase II: CGRAC_2078. Alternatively: Hexadecanoyl-[acp] + NADP+ <=> trans-Hexadec-2-enoyl-[acp] + NADPH + H+ (R04970, EC 1.3.1.10). Catalysed by enoyl-[acyl-carrier protein] reductase I: fabI.

[Valine/isoleucine biosynthesis, pyruvate => valine / 2-oxobutanoate => isoleucine (module M00019, complete in this genome)]
1) Pyruvate <=> (S)-2-Acetolactate. (S)-2-Acetolactate + CO2 <=> 2 Pyruvate (R00226, EC 2.2.1.6). Catalysed by acetolactate synthase I/II/III large subunit: ilvI (CGRAC_1076), CGRAC_1923; acetolactate synthase I/III small subunit: ilvH (CGRAC_1077).
2) (S)-2-Acetolactate <=> 3-Hydroxy-3-methyl-2-oxobutanoic acid (R05071, EC 1.1.1.86). Catalysed by ketol-acid reductoisomerase: ilvC (CGRAC_0855).
3) 3-Hydroxy-3-methyl-2-oxobutanoic acid => (R)-2,3-Dihydroxy-3-methylbutanoate. (R)-2,3-Dihydroxy-3-methylbutanoate + NADP+ <=> 3-Hydroxy-3-methyl-2-oxobutanoic acid + NADPH + H+ (R04440, EC 1.1.1.86). Catalysed by ketol-acid reductoisomerase: ilvC.
- Alternative to steps 2-3: (S)-2-Acetolactate => (R)-2,3-Dihydroxy-3-methylbutanoate. (R)-2,3-Dihydroxy-3-methylbutanoate + NADP+ <=> (S)-2-Acetolactate + NADPH + H+ (R04439, EC 1.1.1.86). Catalysed by ketol-acid reductoisomerase: ilvC.
4) (R)-2,3-Dihydroxy-3-methylbutanoate <=> 3-Methyl-2-oxobutanoic acid. (R)-2,3-Dihydroxy-3-methylbutanoate <=> 3-Methyl-2-oxobutanoic acid + H2O (R04441, EC 4.2.1.9). Catalysed by dihydroxy-acid dehydratase: ilvD (CGRAC_2120).
5) 3-Methyl-2-oxobutanoic acid <=> L-Valine. L-Valine + 2-Oxoglutarate <=> 3-Methyl-2-oxobutanoic acid + L-Glutamate (R01214, EC 2.6.1.42). Catalysed by branched-chain amino acid aminotransferase: ilvE (CGRAC_0146).
6) New starting compound: 2-Oxobutanoate <=> (S)-2-Aceto-2-hydroxybutanoate. Pyruvate + 2-Oxobutanoate <=> (S)-2-Aceto-2-hydroxybutanoate + CO2 (R08648, EC 2.2.1.6). Catalysed by acetolactate synthase I/II/III large subunit: ilvI, CGRAC_1923; acetolactate synthase I/III small subunit: ilvH.
7) (S)-2-Aceto-2-hydroxybutanoate <=> (R)-3-Hydroxy-3-methyl-2-oxopentanoate (R05069, EC 1.1.1.86). Catalysed by ketol-acid reductoisomerase: ilvC.
8) (R)-3-Hydroxy-3-methyl-2-oxopentanoate => (R)-2,3-Dihydroxy-3-methylpentanoate. (R)-2,3-Dihydroxy-3-methylpentanoate + NADP+ <=> (R)-3-Hydroxy-3-methyl-2-oxopentanoate + NADPH + H+ (R05068, EC 1.1.1.86). Catalysed by ketol-acid reductoisomerase: ilvC.
9) (R)-2,3-Dihydroxy-3-methylpentanoate <=> (S)-3-Methyl-2-oxopentanoic acid. (R)-2,3-Dihydroxy-3-methylpentanoate <=> (S)-3-Methyl-2-oxopentanoic acid + H2O (R05070, EC 4.2.1.9). Catalysed by dihydroxy-acid dehydratase: ilvD.
10) (S)-3-Methyl-2-oxopentanoic acid <=> L-Isoleucine. L-Isoleucine + 2-Oxoglutarate <=> (S)-3-Methyl-2-oxopentanoic acid + L-Glutamate (R02199, EC 2.6.1.42). Catalysed by branched-chain amino acid aminotransferase: ilvE.

[Histidine biosynthesis, PRPP => histidine (module M00026, complete in this genome)]
1) 5-Phospho-alpha-D-ribose 1-diphosphate <=> 1-(5-Phospho-D-ribosyl)-ATP. 1-(5-Phospho-D-ribosyl)-ATP + Diphosphate <=> ATP + 5-Phospho-alpha-D-ribose 1-diphosphate (R01071, EC 2.4.2.17). Catalysed by ATP phosphoribosyltransferase: hisG(S) (CGRAC_1863).
2) 1-(5-Phospho-D-ribosyl)-ATP <=> Phosphoribosyl-AMP. 1-(5-Phospho-D-ribosyl)-ATP + H2O <=> Phosphoribosyl-AMP + Diphosphate (R04035, EC 3.6.1.31). Catalysed by phosphoribosyl-AMP cyclohydrolase / phosphoribosyl-ATP pyrophosphohydrolase: hisIE (CGRAC_0148).
3) Phosphoribosyl-AMP <=> 5-(5-Phospho-D-ribosylaminoformimino)-1-(5-phosphoribosyl)-imidazole-4-carboxamide. Phosphoribosyl-AMP + H2O <=> 5-(5-Phospho-D-ribosylaminoformimino)-1-(5-phosphoribosyl)-imidazole-4-carboxamide (R04037, EC 3.5.4.19). Catalysed by phosphoribosyl-AMP cyclohydrolase / phosphoribosyl-ATP pyrophosphohydrolase: hisIE.
4) 5-(5-Phospho-D-ribosylaminoformimino)-1-(5-phosphoribosyl)-imidazole-4-carboxamide <=> N-(5'-Phospho-D-1'-ribulosylformimino)-5-amino-1-(5''-phospho-D-ribosyl)-4-imidazolecarboxamide (R04640, EC 5.3.1.16). Catalysed by phosphoribosylformimino-5-aminoimidazole carboxamide ribotide isomerase: hisA (CGRAC_1483).
5) N-(5'-Phospho-D-1'-ribulosylformimino)-5-amino-1-(5''-phospho-D-ribosyl)-4-imidazolecarboxamide <=> D-erythro-1-(Imidazol-4-yl)glycerol 3-phosphate. N-(5'-Phospho-D-1'-ribulosylformimino)-5-amino-1-(5''-phospho-D-ribosyl)-4-imidazolecarboxamide + L-Glutamine <=> D-erythro-1-(Imidazol-4-yl)glycerol 3-phosphate + 1-(5'-Phosphoribosyl)-5-amino-4-imidazolecarboxamide + L-Glutamate (R04558, EC 4.3.2.10). Catalysed by imidazole glycerol-phosphate synthase subunit HisF: hisF (CGRAC_0055); imidazole glycerol-phosphate synthase subunit HisH: hisH (CGRAC_1484).
6) D-erythro-1-(Imidazol-4-yl)glycerol 3-phosphate <=> 3-(Imidazol-4-yl)-2-oxopropyl phosphate. D-erythro-1-(Imidazol-4-yl)glycerol 3-phosphate <=> 3-(Imidazol-4-yl)-2-oxopropyl phosphate + H2O (R03457, EC 4.2.1.19). Catalysed by imidazoleglycerol-phosphate dehydratase: hisB (CGRAC_1320).
7) 3-(Imidazol-4-yl)-2-oxopropyl phosphate <=> L-Histidinol phosphate. L-Histidinol phosphate + 2-Oxoglutarate <=> 3-(Imidazol-4-yl)-2-oxopropyl phosphate + L-Glutamate (R03243, EC 2.6.1.9). Catalysed by histidinol-phosphate aminotransferase: hisC (CGRAC_0433), CGRAC_0733.
8) L-Histidinol phosphate <=> L-Histidinol. L-Histidinol phosphate + H2O <=> L-Histidinol + Orthophosphate (R03013, EC 3.1.3.15). Catalysed by histidinol-phosphatase (PHP family): hisJ (CGRAC_1727).
9) L-Histidinol <=> L-Histidinal. L-Histidinol + NAD+ <=> L-Histidinal + NADH + H+ (R03012, EC 1.1.1.23). Catalysed by histidinol dehydrogenase: hisD (CGRAC_0931).
10) L-Histidinal <=> L-Histidine. L-Histidinal + H2O + NAD+ <=> L-Histidine + NADH + H+ (R01163, EC 1.1.1.23). Catalysed by histidinol dehydrogenase: hisD.

[Lysine biosynthesis, succinyl-DAP pathway, aspartate => lysine (module M00016, complete in this genome)]
1) L-Aspartate <=> 4-Phospho-L-aspartate. ATP + L-Aspartate <=> ADP + 4-Phospho-L-aspartate (R00480, EC 2.7.2.4). Catalysed by aspartate kinase: lysC (CGRAC_1454).
2) 4-Phospho-L-aspartate <=> L-Aspartate 4-semialdehyde. L-Aspartate 4-semialdehyde + Orthophosphate + NADP+ <=> 4-Phospho-L-aspartate + NADPH + H+ (R02291, EC 1.2.1.11). Catalysed by aspartate-semialdehyde dehydrogenase: asd (CGRAC_1658).
3) L-Aspartate 4-semialdehyde <=> (2S,4S)-4-Hydroxy-2,3,4,5-tetrahydrodipicolinate. L-Aspartate 4-semialdehyde + Pyruvate <=> (2S,4S)-4-Hydroxy-2,3,4,5-tetrahydrodipicolinate + H2O (R10147, EC 4.3.3.7). Catalysed by 4-hydroxy-tetrahydrodipicolinate synthase: dapA (CGRAC_1258).
4) (2S,4S)-4-Hydroxy-2,3,4,5-tetrahydrodipicolinate <=> 2,3,4,5-Tetrahydrodipicolinate. 2,3,4,5-Tetrahydrodipicolinate + NAD+ + H2O <=> (2S,4S)-4-Hydroxy-2,3,4,5-tetrahydrodipicolinate + NADH + H+ (R04198, EC 1.17.1.8). Catalysed by 4-hydroxy-tetrahydrodipicolinate reductase: dapB (CGRAC_0281). Alternatively: 2,3,4,5-Tetrahydrodipicolinate + NADP+ + H2O <=> (2S,4S)-4-Hydroxy-2,3,4,5-tetrahydrodipicolinate + NADPH + H+ (R04199, EC 1.17.1.8). Catalysed by 4-hydroxy-tetrahydrodipicolinate reductase: dapB.
5) 2,3,4,5-Tetrahydrodipicolinate <=> N-Succinyl-2-L-amino-6-oxoheptanedioate. Succinyl-CoA + 2,3,4,5-Tetrahydrodipicolinate + H2O <=> CoA + N-Succinyl-2-L-amino-6-oxoheptanedioate (R04365, EC 2.3.1.117). Catalysed by 2,3,4,5-tetrahydropyridine-2,6-dicarboxylate N-succinyltransferase: dapD (CGRAC_1787).
6) N-Succinyl-2-L-amino-6-oxoheptanedioate <=> N-Succinyl-LL-2,6-diaminoheptanedioate. N-Succinyl-LL-2,6-diaminoheptanedioate + 2-Oxoglutarate <=> N-Succinyl-2-L-amino-6-oxoheptanedioate + L-Glutamate (R04475, EC 2.6.1.17). Catalysed by acetylornithine/N-succinyldiaminopimelate aminotransferase: argD (CGRAC_0869).
7) N-Succinyl-LL-2,6-diaminoheptanedioate <=> LL-2,6-Diaminoheptanedioate. N-Succinyl-LL-2,6-diaminoheptanedioate + H2O <=> Succinate + LL-2,6-Diaminoheptanedioate (R02734, EC 3.5.1.18). Catalysed by succinyl-diaminopimelate desuccinylase: dapE (CGRAC_0755).
8) LL-2,6-Diaminoheptanedioate <=> meso-2,6-Diaminoheptanedioate (R02735, EC 5.1.1.7). Catalysed by diaminopimelate epimerase: dapF (CGRAC_0163).
9) meso-2,6-Diaminoheptanedioate <=> L-Lysine. meso-2,6-Diaminoheptanedioate <=> L-Lysine + CO2 (R00451, EC 4.1.1.20). Catalysed by diaminopimelate decarboxylase: lysA (CGRAC_0430).

[Heme biosynthesis, plants and bacteria, glutamate => heme (module M00121, complete in this genome)]
1) L-Glutamate <=> L-Glutamyl-tRNA(Glu). tRNA(Glu) + L-Glutamate + ATP <=> L-Glutamyl-tRNA(Glu) + Diphosphate + AMP (R05578, EC 6.1.1.17, 6.1.1.24). Catalysed by glutamyl-tRNA synthetase: gltX2 (CGRAC_0293); nondiscriminating glutamyl-tRNA synthetase: gltX1 (CGRAC_0765).
2) L-Glutamyl-tRNA(Glu) <=> (S)-4-Amino-5-oxopentanoate. L-Glutamyl-tRNA(Glu) + NADPH + H+ <=> (S)-4-Amino-5-oxopentanoate + tRNA(Glu) + NADP+ (R04109, EC 1.2.1.70). Catalysed by glutamyl-tRNA reductase: hemA (CGRAC_1085).
3) (S)-4-Amino-5-oxopentanoate <=> 5-Aminolevulinate. 5-Aminolevulinate <=> (S)-4-Amino-5-oxopentanoate (R02272, EC 5.4.3.8). Catalysed by glutamate-1-semialdehyde 2,1-aminomutase: hemL (CGRAC_1253).
4) 5-Aminolevulinate <=> Porphobilinogen. 2 5-Aminolevulinate <=> Porphobilinogen + 2 H2O (R00036, EC 4.2.1.24). Catalysed by porphobilinogen synthase: hemB (CGRAC_1622).
5) Porphobilinogen <=> Hydroxymethylbilane. 4 Porphobilinogen + H2O <=> Hydroxymethylbilane + 4 Ammonia (R00084, EC 2.5.1.61). Catalysed by hydroxymethylbilane synthase: hemC (CGRAC_1096).
6) Hydroxymethylbilane <=> Uroporphyrinogen III. Hydroxymethylbilane <=> Uroporphyrinogen III + H2O (R03165, EC 4.2.1.75). Catalysed by uroporphyrinogen-III synthase: hemD (CGRAC_0096).
7) Uroporphyrinogen III <=> Coproporphyrinogen III. Uroporphyrinogen III <=> Coproporphyrinogen III + 4 CO2 (R03197, EC 4.1.1.37). Catalysed by uroporphyrinogen decarboxylase: hemE (CGRAC_1656).
8) Coproporphyrinogen III <=> Protoporphyrinogen IX. Coproporphyrinogen III + 2 S-Adenosyl-L-methionine <=> Protoporphyrinogen IX + 2 CO2 + 2 L-Methionine + 2 5'-Deoxyadenosine (R06895, EC 1.3.98.3). Catalysed by oxygen-independent coproporphyrinogen III oxidase: hemN3 (CGRAC_1617).
9) Protoporphyrinogen IX <=> Protoporphyrin. Protoporphyrinogen IX + 3 Acceptor <=> Protoporphyrin + 3 Reduced acceptor (R12605, EC 1.3.99.-). Catalysed by protoporphyrinogen IX oxidase: CGRAC_2185.
10) Protoporphyrin <=> Heme. Protoporphyrin + Fe2+ <=> Heme + 2 H+ (R00310, EC 4.98.1.1). Catalysed by protoporphyrin/coproporphyrin ferrochelatase: hemH (CGRAC_0963).

[Deoxyribonucleotide biosynthesis, ADP/GDP/CDP/UDP => dATP/dGTP/dCTP/dUTP (module M00053, complete in this genome)]
1) ADP <=> dADP. dADP + Thioredoxin disulfide + H2O <=> Thioredoxin + ADP (R02017, EC 1.17.4.1). Catalysed by ribonucleoside-diphosphate reductase alpha chain: nrdA (CGRAC_2109); ribonucleoside-diphosphate reductase beta chain: nrdB (CGRAC_0507).
2) dADP <=> dATP. ATP + dADP <=> ADP + dATP (R01137, EC 2.7.4.6). Catalysed by nucleoside-diphosphate kinase: ndk (CGRAC_1842).
3) New starting compound: GDP <=> dGDP. dGDP + Thioredoxin disulfide + H2O <=> GDP + Thioredoxin (R02019, EC 1.17.4.1). Catalysed by ribonucleoside-diphosphate reductase alpha chain: nrdA; ribonucleoside-diphosphate reductase beta chain: nrdB.
4) dGDP <=> dGTP. ATP + dGDP <=> ADP + dGTP (R01857, EC 2.7.4.6). Catalysed by nucleoside-diphosphate kinase: ndk.
5) New starting compound: CDP <=> dCDP. dCDP + Thioredoxin disulfide + H2O <=> Thioredoxin + CDP (R02024, EC 1.17.4.1). Catalysed by ribonucleoside-diphosphate reductase alpha chain: nrdA; ribonucleoside-diphosphate reductase beta chain: nrdB.
6) dCDP <=> dCTP. ATP + dCDP <=> ADP + dCTP (R02326, EC 2.7.4.6). Catalysed by nucleoside-diphosphate kinase: ndk.
7) New starting compound: UDP <=> dUDP. dUDP + Thioredoxin disulfide + H2O <=> Thioredoxin + UDP (R02018, EC 1.17.4.1). Catalysed by ribonucleoside-diphosphate reductase alpha chain: nrdA; ribonucleoside-diphosphate reductase beta chain: nrdB.
8) dUDP <=> dUTP. ATP + dUDP <=> ADP + dUTP (R02331, EC 2.7.4.6). Catalysed by nucleoside-diphosphate kinase: ndk.

[Gluconeogenesis, oxaloacetate => fructose-6P (module M00003, complete in this genome)]
1) Oxaloacetate <=> Phosphoenolpyruvate. ATP + Oxaloacetate <=> ADP + Phosphoenolpyruvate + CO2 (R00341, EC 4.1.1.49). Catalysed by phosphoenolpyruvate carboxykinase (ATP): pckA (CGRAC_0125).
2) Phosphoenolpyruvate <=> 2-Phospho-D-glycerate. 2-Phospho-D-glycerate <=> Phosphoenolpyruvate + H2O (R00658, EC 4.2.1.11). Catalysed by enolase 1/2/3: eno (CGRAC_0091).
3) 2-Phospho-D-glycerate <=> 3-Phospho-D-glycerate (R01518, EC 5.4.2.12). Catalysed by 2,3-bisphosphoglycerate-independent phosphoglycerate mutase: pgm (CGRAC_1537).
4) 3-Phospho-D-glycerate <=> 3-Phospho-D-glyceroyl phosphate. ATP + 3-Phospho-D-glycerate <=> ADP + 3-Phospho-D-glyceroyl phosphate (R01512, EC 2.7.2.3). Catalysed by phosphoglycerate kinase: pgk (CGRAC_1504).
5) 3-Phospho-D-glyceroyl phosphate <=> D-Glyceraldehyde 3-phosphate. D-Glyceraldehyde 3-phosphate + Orthophosphate + NAD+ <=> 3-Phospho-D-glyceroyl phosphate + NADH + H+ (R01061, EC 1.2.1.12). Catalysed by glyceraldehyde 3-phosphate dehydrogenase (phosphorylating): gapA (CGRAC_1505).
6) D-Glyceraldehyde 3-phosphate <=> Glycerone phosphate (R01015, EC 5.3.1.1). Catalysed by triosephosphate isomerase (TIM): tpiA (CGRAC_1503).
7) Glycerone phosphate + D-Glyceraldehyde 3-phosphate <=> D-Fructose 1,6-bisphosphate. D-Fructose 1,6-bisphosphate <=> Glycerone phosphate + D-Glyceraldehyde 3-phosphate (R01068, EC 4.1.2.13). Catalysed by fructose-bisphosphate aldolase, class II: fbaA (CGRAC_0927).
8) D-Fructose 1,6-bisphosphate <=> D-Fructose 6-phosphate. D-Fructose 1,6-bisphosphate + H2O <=> D-Fructose 6-phosphate + Orthophosphate (R00762, EC 3.1.3.11). Catalysed by fructose-1,6-bisphosphatase I: fbp (CGRAC_0758).

[PreQ1 biosynthesis, GTP => 7-Aminomethyl-7-deazaguanine (module M00988, complete in this genome)]
1) GTP <=> Formamidopyrimidine nucleoside triphosphate. GTP + H2O <=> Formamidopyrimidine nucleoside triphosphate (R00428, EC 3.5.4.16). Catalysed by GTP cyclohydrolase IA: folE (CGRAC_0083); GTP cyclohydrolase I: CGRAC_1721.
2) Formamidopyrimidine nucleoside triphosphate <=> 2,5-Diaminopyrimidine nucleoside triphosphate. Formamidopyrimidine nucleoside triphosphate + H2O <=> 2,5-Diaminopyrimidine nucleoside triphosphate + Formate (R05046, EC 3.5.4.16). Catalysed by GTP cyclohydrolase IA: folE; GTP cyclohydrolase I: CGRAC_1721.
3) 2,5-Diaminopyrimidine nucleoside triphosphate <=> 2,5-Diamino-6-(5'-triphosphoryl-3',4'-trihydroxy-2'-oxopentyl)-amino-4-oxopyrimidine (R05048, EC 3.5.4.16). Catalysed by GTP cyclohydrolase IA: folE; GTP cyclohydrolase I: CGRAC_1721.
4) 2,5-Diamino-6-(5'-triphosphoryl-3',4'-trihydroxy-2'-oxopentyl)-amino-4-oxopyrimidine <=> 7,8-Dihydroneopterin 3'-triphosphate. 7,8-Dihydroneopterin 3'-triphosphate + H2O <=> 2,5-Diamino-6-(5'-triphosphoryl-3',4'-trihydroxy-2'-oxopentyl)-amino-4-oxopyrimidine (R04639, EC 3.5.4.16). Catalysed by GTP cyclohydrolase IA: folE; GTP cyclohydrolase I: CGRAC_1721.
5) 7,8-Dihydroneopterin 3'-triphosphate <=> 6-Carboxy-5,6,7,8-tetrahydropterin. 7,8-Dihydroneopterin 3'-triphosphate + H2O <=> 6-Carboxy-5,6,7,8-tetrahydropterin + Acetaldehyde + Triphosphate (R09959, EC 4.1.2.50). Catalysed by 6-pyruvoyltetrahydropterin/6-carboxytetrahydropterin synthase: queD (CGRAC_0330).
6) 6-Carboxy-5,6,7,8-tetrahydropterin <=> 7-Carboxy-7-carbaguanine. 6-Carboxy-5,6,7,8-tetrahydropterin <=> 7-Carboxy-7-carbaguanine + Ammonia (R10002, EC 4.3.99.3). Catalysed by 7-carboxy-7-deazaguanine synthase: queE (CGRAC_0329).
7) 7-Carboxy-7-carbaguanine <=> 7-Cyano-7-carbaguanine. 2 ATP + Ammonia + 7-Carboxy-7-carbaguanine <=> 2 AMP + 2 Diphosphate + 7-Cyano-7-carbaguanine (R09978, EC 6.3.4.20). Catalysed by 7-cyano-7-deazaguanine synthase: queC (CGRAC_0778).
8) 7-Cyano-7-carbaguanine <=> 7-Aminomethyl-7-carbaguanine. 7-Aminomethyl-7-carbaguanine + 2 NADP+ <=> 7-Cyano-7-carbaguanine + 2 NADPH + 2 H+ (R07605, EC 1.7.1.13). Catalysed by 7-cyano-7-deazaguanine reductase: queF (CGRAC_0005).

[Shikimate pathway, phosphoenolpyruvate + erythrose-4P => chorismate (module M00022, complete in this genome)]
1) Phosphoenolpyruvate + D-Erythrose 4-phosphate <=> 2-Dehydro-3-deoxy-D-arabino-heptonate 7-phosphate. Phosphoenolpyruvate + D-Erythrose 4-phosphate + H2O <=> 2-Dehydro-3-deoxy-D-arabino-heptonate 7-phosphate + Orthophosphate (R01826, EC 2.5.1.54). Catalysed by 3-deoxy-7-phosphoheptulonate synthase: aroG (CGRAC_0807).
2) 2-Dehydro-3-deoxy-D-arabino-heptonate 7-phosphate <=> 3-Dehydroquinate. 2-Dehydro-3-deoxy-D-arabino-heptonate 7-phosphate <=> 3-Dehydroquinate + Orthophosphate (R03083, EC 4.2.3.4). Catalysed by 3-dehydroquinate synthase: aroB (CGRAC_1005).
3) 3-Dehydroquinate <=> 3-Dehydroshikimate. 3-Dehydroquinate <=> 3-Dehydroshikimate + H2O (R03084, EC 4.2.1.10). Catalysed by 3-dehydroquinate dehydratase II: aroD (CGRAC_1951).
4) 3-Dehydroshikimate <=> Shikimate. Shikimate + NADP+ <=> 3-Dehydroshikimate + NADPH + H+ (R02413, EC 1.1.1.25). Catalysed by shikimate dehydrogenase: aroE (CGRAC_1851).
5) Shikimate <=> Shikimate 3-phosphate. ATP + Shikimate <=> ADP + Shikimate 3-phosphate (R02412, EC 2.7.1.71). Catalysed by shikimate kinase: aroK (CGRAC_1810).
6) Shikimate 3-phosphate <=> 5-O-(1-Carboxyvinyl)-3-phosphoshikimate. Phosphoenolpyruvate + Shikimate 3-phosphate <=> Orthophosphate + 5-O-(1-Carboxyvinyl)-3-phosphoshikimate (R03460, EC 2.5.1.19). Catalysed by 3-phosphoshikimate 1-carboxyvinyltransferase: aroA (CGRAC_1700).
7) 5-O-(1-Carboxyvinyl)-3-phosphoshikimate <=> Chorismate. 5-O-(1-Carboxyvinyl)-3-phosphoshikimate <=> Chorismate + Orthophosphate (R01714, EC 4.2.3.5). Catalysed by chorismate synthase: aroC (CGRAC_0134).

[UDP-MurNAc biosynthesis, Fru-6P => UDP-MurNAc (module M00995, complete in this genome)]
1) D-Fructose 6-phosphate <=> D-Glucosamine 6-phosphate. L-Glutamine + D-Fructose 6-phosphate <=> L-Glutamate + D-Glucosamine 6-phosphate (R00768, EC 2.6.1.16). Catalysed by glutamine---fructose-6-phosphate transaminase (isomerizing): glmS (CGRAC_1020).
2) D-Glucosamine 6-phosphate <=> alpha-D-Glucosamine 1-phosphate. alpha-D-Glucosamine 1-phosphate <=> D-Glucosamine 6-phosphate (R02060, EC 5.4.2.10). Catalysed by phosphoglucosamine mutase: glmM (CGRAC_2182).
3) alpha-D-Glucosamine 1-phosphate <=> N-Acetyl-alpha-D-glucosamine 1-phosphate. Acetyl-CoA + alpha-D-Glucosamine 1-phosphate <=> CoA + N-Acetyl-alpha-D-glucosamine 1-phosphate (R05332, EC 2.3.1.157). Catalysed by bifunctional UDP-N-acetylglucosamine pyrophosphorylase / glucosamine-1-phosphate N-acetyltransferase: glmU (CGRAC_1432).
4) N-Acetyl-alpha-D-glucosamine 1-phosphate <=> UDP-N-acetyl-alpha-D-glucosamine. UTP + N-Acetyl-alpha-D-glucosamine 1-phosphate <=> Diphosphate + UDP-N-acetyl-alpha-D-glucosamine (R00416, EC 2.7.7.23). Catalysed by bifunctional UDP-N-acetylglucosamine pyrophosphorylase / glucosamine-1-phosphate N-acetyltransferase: glmU.
5) UDP-N-acetyl-alpha-D-glucosamine <=> UDP-N-acetyl-3-(1-carboxyvinyl)-D-glucosamine. Phosphoenolpyruvate + UDP-N-acetyl-alpha-D-glucosamine <=> UDP-N-acetyl-3-(1-carboxyvinyl)-D-glucosamine + Orthophosphate (R00660, EC 2.5.1.7). Catalysed by UDP-N-acetylglucosamine 1-carboxyvinyltransferase: murA (CGRAC_1119).
6) UDP-N-acetyl-3-(1-carboxyvinyl)-D-glucosamine <=> UDP-N-acetylmuramate. UDP-N-acetylmuramate + NAD+ <=> UDP-N-acetyl-3-(1-carboxyvinyl)-D-glucosamine + NADH + H+ (R03191, EC 1.3.1.98). Catalysed by UDP-N-acetylmuramate dehydrogenase: murB (CGRAC_0088). Alternatively: UDP-N-acetylmuramate + NADP+ <=> UDP-N-acetyl-3-(1-carboxyvinyl)-D-glucosamine + NADPH + H+ (R03192, EC 1.3.1.98). Catalysed by UDP-N-acetylmuramate dehydrogenase: murB.

[Threonine biosynthesis, aspartate => homoserine => threonine (module M00018, complete in this genome)]
1) L-Aspartate <=> 4-Phospho-L-aspartate. Reaction R00480 (lysC), as in step 1 of module M00016.
2) 4-Phospho-L-aspartate <=> L-Aspartate 4-semialdehyde. Reaction R02291 (asd), as in step 2 of module M00016.
